Vitamin A metabolism in Escherichia coli KTE107
Subsystem of AGORA2 Escherichia coli KTE107, a genome-scale metabolic model of Escherichia coli KTE107, version 2.01. It holds 6 reactions and 12 genes.

reaction | equation | compartment | EC | gene rule | PMID
RDH1: Retinol Dehydrogenase (All-Trans) | Nicotinamide adenine dinucleotide + All-trans-Retinol <=> proton + Nicotinamide adenine dinucleotide - reduced + All-trans-Retinal | cytosol | 1.1.1.1, 1.1.1.105 | A1WS_RS13875 or A1WS_RS19805 or A1WS_RS01760 or WP_001058802.1 or A1WS_RS22540 or A1WS_RS15500 or WP_000645192.1 or A1WS_RS03185 | -
RADH: Retinal Dehydrogenase | Water + Nicotinamide adenine dinucleotide + All-trans-Retinal => 2 proton + Nicotinamide adenine dinucleotide - reduced + all-trans-retinoate | cytosol | 1.2.1.36 | A1WS_RS14300 | -
RETI1: Retinol Isomerase (11-Cis) | All-trans-Retinol <=> 11-cis-retinol | cytosol | 5.2.1.7 | WP_001216325.1 | -
HMR_6671: Long-Chain-Alcohol O-Fatty-Acyltransferase | Palmitoyl-CoA (n-C16:0CoA) + 11-cis-retinol <=> 11-Cis-Retinyl-Palmitate + Coenzyme A | cytosol | 2.3.1.75, 2.3.1.76, 2.3.1.135 | A1WS_RS10020 or WP_000086718.1 | -
RTNLAT: Acyl-CoA:retinol O-acyltransferase | Acyl coenzyme A + All-trans-Retinol <=> Retinyl Ester + Coenzyme A + proton | cytosol | - | WP_000086718.1 or A1WS_RS10020 | -
RTNLOR: retinal:NAD+ oxidoreductase | 9-cis-Retinal + Water + Nicotinamide adenine dinucleotide <=> 9-cis-retinoate + 2 proton + Nicotinamide adenine dinucleotide - reduced | cytosol | - | A1WS_RS14300 | -